1196171.3 (emmamglass/PATHGENN): Phenylalanine metabolism
Organism: Listeria monocytogenes serotype 4b str. 02-1103
11 reactions and 23 genes.
The model file names no subsystems; reactions are grouped by the subsystem or pathway that their identifiers have in BiGG, VMH, KEGG or MetaCyc, so a group may be only a fragment of its pathway.
Identifiers like pao:Pat9b_5808 are KEGG genes, often of other species, which seem to stand in for this genome's matching genes.

reaction | equation | compartment | EC | gene rule | PMID
N-Benzoylglycine amidohydrolase | Hippurate + H2O ⇌ Glycine + Benzoate | cytosol | 3.5.1.32 | pao:Pat9b_5808 or alf:CFBP5473_01415 | -
2-phenylacetamide amidohydrolase | 2-Phenylacetamide + H2O + H+ ⇌ NH3 + PACT | cytosol | 3.5.1.4 | fbt:D770_25305 or lmf:LMOf2365_0866 or lmf:LMOf2365_2576 or lagg:B0E33_10030 | -
Phenylacetate-Coa Ligase | CoA + PACT + ATP → AMP + Phenylacetyl-CoA + PPi + 2 H+ | cytosol | 6.2.1.30 | dwd:DSCW_47150 or dalk:DSCA_28400 or dov:DSCO28_35770 or dba:Dbac_1405 | -
phenylacetyl-CoA:quinone oxidoreductase | 2 Chinone + H2O + Phenylacetyl-CoA ⇌ Phenylglyoxylyl-CoA + 2 Quinol | cytosol | 1.17.5.1 | aza:AZKH_2905 | -
phenylglyoxylyl-CoA hydrolase | H2O + Phenylglyoxylyl-CoA → Benzoylformate + CoA + H+ | cytosol | 3.1.2.25 | aza:AZKH_2905 | -
Phenylpropanoate:NAD+ delta2-oxidoreductase | (E)-Cinnamate + NADH + H+ ⇌ Phenylpropanoate + NAD | cytosol | 1.3.1.31 | tep:TepRe1_1798 or amo:Anamo_0184 | -
Acetaldehyde Dehydrogenase (Acetylating) | NAD + CoA + Acetaldehyde ⇌ NADH + Acetyl-CoA + H+ | cytosol | 1.2.1.10 | lmn:LM5578_1252 or lmf:LMOf2365_1656 | -
Caffeoyl-CoA O-methyltransferase | Caffeoyl-CoA + S-Adenosyl-L-methionine ⇌ Feruloyl-CoA + S-Adenosyl-homocysteine + H+ | cytosol | 2.1.1.104 | bce:BC4378 | -
2,3-Dehydroadipyl-Coa Hydratase | (3S)-3-Hydroxyadipyl-CoA ⇌ 5-Carboxy-2-pentenoyl-CoA + H2O | cytosol | 4.2.1.17 | dex:HWD60_13890 | -
D-Phenylalanine:2-oxoglutarate aminotransferase | D-Phenylalanine + 2-Oxoglutarate ⇌ Phenylpyruvate + D-Glutamate | cytosol | 2.6.1.21 | lmf:LMOf2365_1641 | -
Phenylalanine Transaminase | L-Glutamate + Phenylpyruvate ⇌ L-Phenylalanine + 2-Oxoglutarate | cytosol | 2.6.1.1, 2.6.1.5, 2.6.1.57 | lmf:LMOf2365_1926 or lmf:LMOf2365_1954 or pfu:PF0522 or srd:SD10_01250 or mdv:C5Q96_00430 | -